One subsystem of Brevundimonas-naejangsanensis (paromita98/RECONSTRUCTION-OF-GENOME-SCALE-METABOLIC-MODEL), a genome-scale metabolic model of Brevundimonas naejangsanensis: 3 reactions and 6 genes.

1. (R)-Methylmalonyl-CoA CoA-carbonylmutase, EC 5.4.99.2
   L-methylmalonyl-CoA <=> Succinyl-CoA  (cytosol)
   Genes: NZ_CP032707_1_145092_143044

2. Propanoyl-CoA: succinate CoA-transferase, EC 2.8.3.27
   Succinate + Propionyl-CoA <=> Succinyl-CoA + Propionate  (cytosol)
   Genes: NZ_CP032707_1_2969512_2971005

3. methylmalonyl-CoA carboxy-lyase, EC 4.1.1.9
   H+ + L-methylmalonyl-CoA => CO2 + Propionyl-CoA  (cytosol)
   Genes: NZ_CP032707_1_150267_148747 or NZ_CP032707_1_2078065_2079654 or NZ_CP032707_1_2507334_2506066 or NZ_CP032707_1_32510_31239

Subsystem: conversion of succinate to propanoate